Pathway: RNA degradation - Acinetobacter sp. TGL-Y2
KEGG pathway acv03018
Organism: Acinetobacter sp. TGL-Y2 (Prokaryotes > Bacteria > other Gammaproteobacteria > Acinetobacter)
Derived from the reference map by orthology, which does not show that the pathway is active here.
Class: Genetic Information Processing > Folding, sorting and degradation

Genes
  AMD27_01960: RNA pyrophosphohydrolase [K08311; EC 3.6.1.-]
  AMD27_01910: ribonuclease E [K08300; EC 3.1.26.12]
  AMD27_10105: DEAD/DEAH box helicase [K03732; EC 5.6.2.7]
  eno (AMD27_09140): phosphopyruvate hydratase [K01689; EC 4.2.1.11]
  AMD27_14480: polyribonucleotide nucleotidyltransferase [K00962; EC 2.7.7.8]
  AMD27_13895: ribonuclease R [K12573; EC 3.1.13.1]
  rho (AMD27_02795): transcription termination factor Rho [K03628]
  dnaK (AMD27_00075): molecular chaperone DnaK [K04043]
  groEL (AMD27_11495): molecular chaperone GroEL [K04077; EC 5.6.1.7]
  AMD27_09710: RNA-binding protein hfq [K03666]
  AMD27_04155: RNA degradosome polyphosphate kinase [K00937; EC 2.7.4.1]
  AMD27_07390: RNA degradosome polyphosphate kinase [K00937; EC 2.7.4.1]
  AMD27_02650: poly(A) polymerase [K00970; EC 2.7.7.19]
